reductive TCA cycle II in Veillonella sp. oral taxon 158 str. F0412
Subsystem of Generated by homology with MetaCyc database (JunGeng/Microbiota-D3), a genome-scale metabolic model of Veillonella sp. oral taxon 158 str. F0412. It holds 3 reactions and 5 genes.

reaction | equation | compartment | EC | gene rule | PMID
FUMHYDR-RXN: fumarase;fumarate hydratase;fumarase C;fumarase A;fumarase B | (S)-malate <-> fumarate + H2O | system | 4.2.1.2 | WP_009352438.1 or WP_009352515.1 | -
2-OXOGLUTARATE-SYNTHASE-RXN: 2-oxoglutarate synthase;2-oxoglutarate:acceptor oxidoreductase;2-oxoglutarate:ferredoxin oxidoreductase | 2-oxoglutarate + CoA + 2 Oxidized-ferredoxins <-> CO2 + H+ + 2 Reduced-ferredoxins + succinyl-CoA | system | 1.2.7.3 | WP_009351062.1 or WP_009351100.1 | -
PYRUFLAVREDUCT-RXN: pyruvate synthase;pyruvate:ferredoxin oxidoreductase;pyruvate ferredoxin oxidoreductase;pyruvate-ferredoxin oxidoreductase | CoA + 2 Oxidized-ferredoxins + pyruvate <-> acetyl-CoA + CO2 + H+ + 2 Reduced-ferredoxins | system | 1.2.7.1 | WP_009351094.1 | -

Genes: WP_009352438.1, WP_009352515.1, WP_009351062.1, WP_009351100.1, WP_009351094.1